One subsystem of lane122s000519_bin.2.s (franciscozorrilla/soil_auxo), a genome-scale metabolic model of an organism or community that the file does not name: 12 reactions and 17 genes.
The model file names no subsystems; reactions are grouped by the subsystem or pathway that their identifiers have in BiGG, VMH, KEGG or MetaCyc, so a group may be only a fragment of its pathway.

1. Acetyl CoA C acyltransferase  decanoyl CoA, EC 2.3.1.16
   Acetyl-CoA + Decanoyl CoA <=> 3-Oxododecanoyl-CoA + CoA  (cytosol)
   Genes: NODE_1_length_853921_cov_84_003566_212

2. Acetyl CoA C acyltransferase  dodecanoyl CoA
   Acetyl-CoA + Dodecanoyl CoA n C120CoA <=> 3-Oxotetradecanoyl-CoA + CoA  (cytosol)
   Genes: NODE_1_length_853921_cov_84_003566_212

3. Acyl CoA dehydrogenase  2 methylbutnoyl CoA, EC 1.3.99.2
   2 2-Methylbutanoyl-CoA + O2 => 2 Trans-2-Methylbut-2-enoyl-CoA + 2 H2O  (cytosol)
   Genes: NODE_14_length_43689_cov_64_144547_23 or NODE_1_length_853921_cov_84_003566_211 or NODE_3_length_725751_cov_64_567532_188

4. Acyl CoA dehydrogenase  decanoyl CoA, EC 1.3.99.3
   Decanoyl CoA + NAD+ <=> Trans-Dec-2-enoyl-CoA + H+ + NADH  (cytosol)
   Genes: NODE_1_length_853921_cov_84_003566_597 or NODE_1_length_853921_cov_84_003566_598

5. Acyl CoA dehydrogenase  dodecanoyl CoA
   Dodecanoyl CoA n C120CoA + NAD+ <=> H+ + NADH + Trans Dodec 2 enoyl CoA  (cytosol)
   Genes: NODE_1_length_853921_cov_84_003566_597 or NODE_1_length_853921_cov_84_003566_598

6. 3 hydroxyacyl CoA dehydratase  3 hydroxydodecanoyl CoA, EC 4.2.1.17, 4.2.1.74
   (S)-3-Hydroxydodecanoyl-CoA <=> H2O + Trans Dodec 2 enoyl CoA  (cytosol)
   Genes: NODE_14_length_43689_cov_64_144547_18 or NODE_4_length_238119_cov_77_412310_36

7. Acyl-CoA dehydrogenase (hexadecanoyl-CoA)
   NAD+ + Palmitoyl-CoA (n-C16:0CoA) <=> H+ + Trans-Hexadec-2-enoyl-CoA + NADH  (cytosol)
   Genes: NODE_1_length_853921_cov_84_003566_597 or NODE_1_length_853921_cov_84_003566_598

8. Enoyl CoA hydratase  bacterial, EC 4.2.1.17
   2-Methylprop-2-enoyl-CoA + H2O + H+ <=> S 3 Hydroxyisobutyryl CoA C25H38N7O18P3S  (cytosol)
   Genes: NODE_14_length_43689_cov_64_144547_18 or NODE_4_length_238119_cov_77_412310_36

9. 3 hydroxyacyl CoA dehydrogenase  acetoacetyl CoA, EC 1.1.1.35
   Acetoacetyl-CoA + H+ + NADH <=> S 3 Hydroxybutyryl CoA + NAD+  (cytosol)
   Genes: NODE_1_length_853921_cov_84_003566_213 or NODE_1_length_853921_cov_84_003566_599

10. 3 hydroxyacyl CoA dehydratase  3 hydroxybutanoyl CoA, EC 4.2.1.150, 4.2.1.17, 4.2.1.55
   S 3 Hydroxybutyryl CoA <=> Crotonoyl-CoA + H2O  (cytosol)
   Genes: NODE_14_length_43689_cov_64_144547_18 or NODE_4_length_238119_cov_77_412310_36

11. 3 hydroxyacyl CoA dehydrogenase
   3-Hydroxy-2-methylpropanoate + NAD+ => H+ + S Methylmalonate semialdehyde + NADH  (cytosol)
   Genes: NODE_1_length_853921_cov_84_003566_213

12. B-ketoacyl synthetase (n-C14:0), EC 2.3.1.41
   Acetyl-CoA + 17 H+ + 6 Malonyl CoA + 12 NADPH => 6 CO2 + 7 CoA + 5 H2O + 12 NADP+ + Tetradecanoate (n-C14:0)  (cytosol)
   Genes: (NODE_1_length_853921_cov_84_003566_517 and NODE_2_length_783444_cov_68_266427_151 and NODE_2_length_783444_cov_68_266427_152 and NODE_2_length_783444_cov_68_266427_573 and NODE_6_length_203114_cov_75_862872_203) or (NODE_2_length_783444_cov_68_266427_151 and NODE_2_length_783444_cov_68_266427_152 and NODE_2_length_783444_cov_68_266427_532 and NODE_2_length_783444_cov_68_266427_573 and NODE_2_length_783444_cov_68_266427_574)

Genes: NODE_1_length_853921_cov_84_003566_212, NODE_14_length_43689_cov_64_144547_23, NODE_1_length_853921_cov_84_003566_211, NODE_3_length_725751_cov_64_567532_188, NODE_1_length_853921_cov_84_003566_597, NODE_1_length_853921_cov_84_003566_598, NODE_14_length_43689_cov_64_144547_18, NODE_4_length_238119_cov_77_412310_36, NODE_1_length_853921_cov_84_003566_213, NODE_1_length_853921_cov_84_003566_599, NODE_1_length_853921_cov_84_003566_517, NODE_2_length_783444_cov_68_266427_151, NODE_2_length_783444_cov_68_266427_152, NODE_2_length_783444_cov_68_266427_573, NODE_6_length_203114_cov_75_862872_203, NODE_2_length_783444_cov_68_266427_532, NODE_2_length_783444_cov_68_266427_574

Subsystem: Lipids